MAPK signaling pathway - Pteropus vampyrus (Indian flying fox)
KEGG pathway pgig04010
Organism: Pteropus vampyrus (Indian flying fox) (Eukaryotes > Animals > Mammals > Chiroptera)
The steps and any description are KEGG's general ones. This genome's genes are matched to them by orthology.
Class: Environmental Information Processing > Signal transduction

The mitogen-activated protein kinase (MAPK) cascade is a highly conserved module that is involved in various cellular functions, including cell proliferation, differentiation and migration. Mammals express at least four distinctly regulated groups of MAPKs, extracellular signal-related kinases (ERK)-1/2, Jun amino-terminal kinases (JNK1/2/3), p38 proteins (p38alpha/beta/gamma/delta) and ERK5, that are activated by specific MAPKKs: MEK1/2 for ERK1/2, MKK3/6 for the p38, MKK4/7 (JNKK1/2) for the JNKs, and MEK5 for ERK5. Each MAPKK, however, can be activated by more than one MAPKKK, increasing the complexity and diversity of MAPK signalling. Presumably each MAPKKK confers responsiveness to distinct stimuli. For example, activation of ERK1/2 by growth factors depends on the MAPKKK c-Raf, but other MAPKKKs may activate ERK1/2 in response to pro-inflammatory stimuli.

## Interactions and regulation (reference wiring, genes placed by orthology)
  3',5'-Cyclic AMP activates RAPGEF2 and PRKACB/PRKACA.
  RAPGEF2 activates HRAS group (HRAS, KRAS, NRAS, RRAS, RRAS2, MRAS).
  HRAS group activates BRAF, RAF1 and ARAF.
  HRAS group is linked to MAP3K1 (relation type not given).
  ARAF activates MAP2K1 and MAP2K2 by phosphorylation.
  MAP2K2 phosphorylates MAPK1/MAPK3.
  MAPK1/MAPK3 binds LAMTOR3.
  MAPK1/MAPK3 phosphorylates MAPT, STMN1, PLA2G4A group (PLA2G4A, PLA2G4F, PLA2G4E, PLA2G4D, PLA2G4B), MKNK2/MKNK1, RPS6KA3 group (RPS6KA3, RPS6KA1, RPS6KA6, RPS6KA2), ELK1, ELK4 and the complex of MYC + MAX.
  LAMTOR3 binds MAP2K1 and MAP2K2.
  MAP2K1 phosphorylates MAPK1/MAPK3.
  RPS6KA3 group phosphorylates ATF4.
  MKNK2/MKNK1 phosphorylates ATF4.
  RAF1 phosphorylates MAP2K1 and MAP2K2.
  BRAF phosphorylates MAP2K1 and MAP2K2.
  MAP3K1 phosphorylates CHUK/IKBKB/IKBKG, MAP2K4, MAP2K1 and MAP2K2.
  CHUK/IKBKB/IKBKG acts indirectly on NFKB1 group (NFKB1, NFKB2, RELA, RELB).
  MAP2K4 binds MAPK8IP3, CRKL group (CRKL, CRK, 120609335 [CRK], 120614038 [CRK]) and ARRB1/ARRB2.
  MAP2K4 phosphorylates MAPK10/MAPK8/MAPK9.
  MAPK8IP3 binds MAP3K1.
  MAPK10/MAPK8/MAPK9 binds MAPK8IP3 and CRKL group.
  MAPK10/MAPK8/MAPK9 phosphorylates JUN/FOS, JUND, ELK1 and TP53.
  MAPK10/MAPK8/MAPK9 inhibits NFATC1 and NFATC3 by phosphorylation.
  PRKACB/PRKACA phosphorylates RAP1A/RAP1B.
  RAP1A/RAP1B activates BRAF.
  Diacylglycerol activates PRKCA/PRKCB/PRKCG and PRKACB/PRKACA.
  PRKCA/PRKCB/PRKCG phosphorylates HRAS group and RAF1.
  CACNA1A group (CACNA1A, CACNA1B, CACNA1C, CACNA1D, CACNA1E, CACNA1F, CACNA1H, CACNA1I, CACNA1S, CACNA2D1, CACNA2D2, CACNA2D3, CACNA2D4, CACNB1, CACNB2, CACNB3, CACNB4, CACNG1, CACNG2, CACNG3, CACNG4, CACNG5, CACNG6, CACNG7, CACNG8, 120588958 [CACNA1G]) is linked to RASGRF1/RASGRF2 and RASGRP1 group (RASGRP1, RASGRP2, RASGRP3, RASGRP4) via Calcium cation.
  RASGRP1 group activates HRAS group.
  RASGRF1/RASGRF2 activates HRAS group.
  EGF group (EGF, TGFA, EREG, AREG, FGF1, FGF2, FGF22, FGF20, FGF4, FGF5, FGF16, FGF9, FGF17, FGF6, FGF8, FGF10, FGF18, FGF7, FGF19, FGF21, FGF23, NGF, BDNF, NTF3, NTF4, INS, IGF1, IGF2, PDGFA, PDGFB, PDGFD, PDGFC, CSF1, KITLG, FLT3LG, VEGFA, VEGFB, PGF, VEGFD, VEGFC, HGF, ANGPT1, ANGPT2, ANGPT4, EFNA2, EFNA5, EFNA1, EFNA3, EFNA4, GDNF, NRTN, ARTN, PSPN, 120615468 [NRTN]) activates EGFR group (EGFR, ERBB2, ERBB3, FGFR1, FGFR2, FGFR3, FGFR4, NGFR, NTRK1, NTRK2, INSR, IGF1R, PDGFRA, PDGFRB, CSF1R, KIT, FLT3, FLT1, FLT4, KDR, MET, TEK, EPHA2, RET, 120587606 [ERBB4], 120592792 [FLT1]).
  GNA12/GNG12/GNG14 activates RASA2.
  RASA2 inhibits HRAS group.
  SOS2/SOS1 binds GRB2.
  SOS2/SOS1 activates HRAS group.
  GRB2 binds EGFR group.
  NF1 inhibits HRAS group.
  RASA1 inhibits HRAS group.
  PTPRR group (PTPRR, PTPN5, PTPN7, DUSP3) inhibits MAPK1/MAPK3 by dephosphorylation.
  DUSP1 group (DUSP1, DUSP7, DUSP8, DUSP4, DUSP5, DUSP2, DUSP16, DUSP6, DUSP9, DUSP10) inhibits MAPK1/MAPK3 by dephosphorylation.
  HSPA8 group (HSPA8, HSPA1B, HSPA1A, 120618911 [HSPA1_6_8]) inhibits MAPK10/MAPK8/MAPK9.
  PPP3CA group (PPP3CA, PPP3CC, PPP3CB, PPP3R1, PPP3R2) dephosphorylates NFATC1 and NFATC3.
  The complex of SRF + ELK4 + ELK1 induces expression of FOS.
  SRF binds ELK1 and ELK4.
  RAC1 group (RAC1, CDC42, RAC2, RAC3) activates MAP3K1 and PAK1/PAK2.
  PAK1/PAK2 phosphorylates MAP3K2/MAP3K3.
  MAP4K4 phosphorylates MAP3K1.
  MAP4K3 phosphorylates MAP3K1.
  MAP3K9/MAP3K10/MAP3K21 phosphorylates MAP2K7.
  MAP2K7 binds MAPK8IP3.
  MAP2K7 phosphorylates MAPK10/MAPK8/MAPK9.
  MAP3K8 phosphorylates MAP3K14, CHUK/IKBKB/IKBKG, MAP2K1 and MAP2K2.
  MAP3K14 acts indirectly on NFKB1 group.
  MAP3K14 phosphorylates CHUK/IKBKB/IKBKG.
  PPM1A inhibits MAP2K3, MAP2K6, MAP2K7 and MAP2K4 by dephosphorylation.
  MAP2K6 phosphorylates MAPK13 group (MAPK13, MAPK14, MAPK12, MAPK11).
  MAPK13 group phosphorylates ATF2, ELK1, TP53, ELK4, DDIT3, MAX, MEF2C, MAPKAPK5, MAPKAPK2/MAPKAPK3, RPS6KA5/RPS6KA4 and CDC25B.
  RPS6KA5/RPS6KA4 phosphorylates ATF4.
  MAPKAPK2/MAPKAPK3 phosphorylates HSPB1 and ATF4.
  MAPKAPK5 phosphorylates HSPB1.
  MAP2K3 phosphorylates MAPK13 group.
  MAPK8IP1/MAPK8IP2 binds MAPK10/MAPK8/MAPK9, MAP2K7, MAP3K11 and MAP4K1.
  MAP4K1 phosphorylates MAP3K11.
  MAP3K11 binds MAPK8IP3.
  MAP3K11 phosphorylates MAP2K7.
  DUSP7 group (DUSP7, DUSP8, DUSP4, DUSP5, DUSP2, DUSP16, DUSP9, DUSP10) inhibits MAPK10/MAPK8/MAPK9 and MAPK13 group by dephosphorylation.
  MECOM inhibits MAPK10/MAPK8/MAPK9.
  TNF activates TNFRSF1A.
  TNFRSF1A is linked to TRADD (relation type not given).
  TRADD activates TRAF2.
  TRADD indirectly activates CASP3.
  CASP3 activates STK4/STK3, PAK1/PAK2 and MAP3K1.
  TRAF2 activates MAP4K2, MAP3K5, MAP3K1 and TAB1.
  TAB1 activates MAP3K7.
  MAP3K7 phosphorylates MAP3K14, CHUK/IKBKB/IKBKG, MAP2K3, MAP2K6 and NLK.
  MAP3K5 phosphorylates MAP2K3 and MAP2K6.
  IL1A/IL1B/120593734 [IL1A] activates IL1R1/120593046 [IL1RAP].
  IL1R1/120593046 [IL1RAP] activates MYD88.
  MYD88 activates IRAK1/IRAK4.
  IRAK1/IRAK4 indirectly activates TRAF6.
  TRAF6 binds TAB1.
  FASLG activates FAS.
  FAS activates DAXX.
  DAXX activates MAP3K5.
  TGFB1/TGFB2/TGFB3 activates TGFBR2/TGFBR1.
  TGFBR2/TGFBR1 activates DAXX.
  Lipopolysaccharide activates CD14.
  CD14 acts indirectly on TAB1.
  MAP3K12/MAP3K13 phosphorylates MAP2K7.
  MAP3K20 phosphorylates MAP2K7.
  MAP3K6 phosphorylates MAP2K3 and MAP2K6.
  AKT2/AKT1/AKT3 inhibits MAP3K5 and MAP2K4 by phosphorylation.
  PTPRR group inhibits MAPK10/MAPK8/MAPK9 and MAPK13 group by dephosphorylation.
  GADD45A/GADD45B/GADD45G activates MAP3K4.
  MAP3K4 activates MAP2K3 and MAP2K6 by phosphorylation.
  TAB2 binds TRAF6.
  TAB2 activates MAP3K7.
  ECSIT binds TRAF6.
  TAOK3/TAOK2/TAOK1 activates MAP2K3 and MAP2K6 by phosphorylation.
  PPM1B inhibits MAP3K7 by dephosphorylation.
  PPP5C inhibits MAP3K5 by dephosphorylation.
  MAP2K5 phosphorylates MAPK7.
  MAPK7 phosphorylates NR4A1.

## Genes
  CD14 (120581412): monocyte differentiation antigen CD14 [K04391]
  FGF1 (120581479): fibroblast growth factor 1 isoform X1 [K18496]
  CSF1R (120581540): macrophage colony-stimulating factor 1 receptor [K05090; EC 2.7.10.1]
  PDGFRB (120581545): platelet-derived growth factor receptor beta isoform X1 [K05089; EC 2.7.10.1]
  MRAS (120582129): ras-related protein M-Ras isoform X1 [K07831]
  RASA2 (120582154): ras GTPase-activating protein 2 isoform X1 [K08053]
  CACNA2D2 (120582393): voltage-dependent calcium channel subunit alpha-2/delta-2 isoform X1 [K04859]
  MAPKAPK3 (120582400): MAP kinase-activated protein kinase 3 [K04444; EC 2.7.11.1]
  DUSP7 (120582418): dual specificity protein phosphatase 7 [K04459; EC 3.1.3.16, 3.1.3.48]
  FGFR3 (120582906): fibroblast growth factor receptor 3 isoform X1 [K05094; EC 2.7.10.1]
  GADD45A (120583203): growth arrest and DNA damage-inducible protein GADD45 alpha [K04402]
  GNG12 (120583204): guanine nucleotide-binding protein G(I)/G(S)/G(O) subunit gamma-12 [K04347]
  PRKACB (120583269): cAMP-dependent protein kinase catalytic subunit beta isoform X1 [K04345; EC 2.7.11.11]
  FGF22 (120583667): fibroblast growth factor 22 [K04358]
  EFNA2 (120583690): ephrin-A2 [K05462]
  MKNK2 (120583719): MAP kinase-interacting serine/threonine-protein kinase 2 [K04372; EC 2.7.11.1]
  GADD45B (120583737): growth arrest and DNA damage-inducible protein GADD45 beta [K04402]
  NFATC1 (120583821): nuclear factor of activated T-cells, cytoplasmic 1 isoform X1 [K04446]
  FGF20 (120583832): fibroblast growth factor 20 [K04358]
  MAP3K8 (120584101): mitogen-activated protein kinase kinase kinase 8 [K04415; EC 2.7.11.25]
  MAP4K4 (120584424): mitogen-activated protein kinase kinase kinase kinase 4 [K04407; EC 2.7.11.1]
  IL1R1 (120584449): interleukin-1 receptor type 1 isoform X1 [K04386]
  CACNG3 (120584533): voltage-dependent calcium channel gamma-3 subunit [K04868]
  PRKCB (120584534): protein kinase C beta type isoform X1 [K19662; EC 2.7.11.13]
  DUSP8 (120584596): dual specificity protein phosphatase 8 [K04459; EC 3.1.3.16, 3.1.3.48]
  IGF2 (120584609): insulin-like growth factor II isoform X1 [K13769]
  INS (120584612): insulin [K04526]
  FGF19 (120584636): fibroblast growth factor 19 [K22603]
  MAP3K11 (120584643): mitogen-activated protein kinase kinase kinase 11 [K04419; EC 2.7.11.25]
  FGF4 (120584645): fibroblast growth factor 4 [K04358]
  HRAS (120584662): GTPase HRas isoform X1 [K02833]
  RELA (120584840): transcription factor p65 [K04735]
  CSF1 (120584998): macrophage colony-stimulating factor 1 isoform X1 [K05453]
  RAP1A (120585025): ras-related protein Rap-1A [K04353]
  NRAS (120585069): GTPase NRas isoform X1 [K07828]
  NGF (120585075): beta-nerve growth factor isoform X1 [K02582]
  EPHA2 (120585765): ephrin type-A receptor 2 [K05103; EC 2.7.10.1]
  GDNF (120586177): glial cell line-derived neurotrophic factor isoform X1 [K05452]
  TGFB1 (120586591): transforming growth factor beta-1 proprotein [K13375]
  MYD88 (120586750): myeloid differentiation primary response protein MyD88 isoform X1 [K04729]
  TGFBR2 (120586804): TGF-beta receptor type-2 [K04388; EC 2.7.11.30]
  CACNA1F (120587067): voltage-dependent L-type calcium channel subunit alpha-1F isoform X1 [K04853]
  RASGRP1 (120587204): RAS guanyl-releasing protein 1 isoform X1 [K04350]
  IGF1R (120587362): insulin-like growth factor 1 receptor [K05087; EC 2.7.10.1]
  120587606: receptor tyrosine-protein kinase erbB-4 [K05085; EC 2.7.10.1]
  EREG (120587961): proepiregulin [K09784]
  AREG (120587962): amphiregulin [K09782]
  PDGFRA (120588066): platelet-derived growth factor receptor alpha isoform X1 [K04363; EC 2.7.10.1]
  KIT (120588075): mast/stem cell growth factor receptor Kit isoform X1 [K05091; EC 2.7.10.1]
  KDR (120588082): vascular endothelial growth factor receptor 2 [K05098; EC 2.7.10.1]
  FGF5 (120588259): fibroblast growth factor 5 [K04358]
  MAPK10 (120588349): mitogen-activated protein kinase 10 isoform X1 [K04440; EC 2.7.11.24]
  NGFR (120588929): tumor necrosis factor receptor superfamily member 16 [K02583]
  120588958: voltage-dependent T-type calcium channel subunit alpha-1G isoform X1 [K04854]
  DUSP4 (120589064): LOW QUALITY PROTEIN: dual specificity protein phosphatase 4 [K04459; EC 3.1.3.16, 3.1.3.48]
  DUSP3 (120589194): dual specificity protein phosphatase 3 [K17614; EC 3.1.3.16, 3.1.3.48]
  MAP3K14 (120589252): mitogen-activated protein kinase kinase kinase 14 [K04466; EC 2.7.11.25]
  MAPT (120589267): microtubule-associated protein tau isoform X1 [K04380]
  TAB2 (120589386): TGF-beta-activated kinase 1 and MAP3K7-binding protein 2 isoform X1 [K04404]
  TP53 (120589680): cellular tumor antigen p53 isoform X1 [K04451]
  MAP2K4 (120589749): dual specificity mitogen-activated protein kinase kinase 4 isoform X1 [K04430; EC 2.7.12.2]
  MAPK7 (120589838): mitogen-activated protein kinase 7 isoform X1 [K04464; EC 2.7.11.24]
  MAP2K3 (120589895): dual specificity mitogen-activated protein kinase kinase 3 isoform X1 [K04432; EC 2.7.12.2]
  ARRB1 (120590357): beta-arrestin-1 isoform X1 [K04439]
  PAK1 (120590385): serine/threonine-protein kinase PAK 1 isoform X1 [K04409; EC 2.7.11.1]
  EFNA5 (120590791): ephrin-A5 isoform X1 [K05462]
  PPP3CA (120591098): serine/threonine-protein phosphatase 2B catalytic subunit alpha isoform isoform X1 [K04348; EC 3.1.3.16]
  EGF (120591156): pro-epidermal growth factor [K04357]
  NFKB1 (120591230): nuclear factor NF-kappa-B p105 subunit isoform X1 [K02580]
  LAMTOR3 (120591252): ragulator complex protein LAMTOR3 isoform X1 [K04370]
  HGF (120591565): hepatocyte growth factor isoform X1 [K05460]
  HSPB1 (120591585): heat shock protein beta-1 [K04455]
  CACNA2D1 (120591750): voltage-dependent calcium channel subunit alpha-2/delta-1 isoform X1 [K04858]
  FGF16 (120591936): fibroblast growth factor 16 [K04358]
  EFNA1 (120592138): ephrin-A1 isoform X1 [K05462]
  EFNA3 (120592189): ephrin-A3 isoform X1 [K05462]
  EFNA4 (120592258): ephrin-A4 [K05462]
  MAP3K21 (120592593): mitogen-activated protein kinase kinase kinase 21 isoform X1 [K17534; EC 2.7.11.25]
  120592792: FMS-like tyrosine kinase 1 [K05096; EC 2.7.10.1]
  PAK2 (120592835): serine/threonine-protein kinase PAK 2 [K04410; EC 2.7.11.1]
  MAP3K13 (120592996): mitogen-activated protein kinase kinase kinase 13 isoform X1 [K04422; EC 2.7.11.25]
  120593046: interleukin 1 receptor accessory protein [K04723]
  MAP3K2 (120593428): mitogen-activated protein kinase kinase kinase 2 [K04420; EC 2.7.11.25]
  120593734: interleukin-1 alpha-like [K04383]
  IL1B (120593744): interleukin-1 beta [K04519]
  NFATC3 (120593904): nuclear factor of activated T-cells, cytoplasmic 3 isoform X1 [K17333]
  GADD45G (120594128): growth arrest and DNA damage-inducible protein GADD45 gamma [K04402]
  RPS6KA3 (120594292): ribosomal protein S6 kinase alpha-3 isoform X1 [K04373; EC 2.7.11.1]
  TGFA (120594411): protransforming growth factor alpha isoform X1 [K08774]
  PPP3R1 (120594548): calcineurin subunit B type 1 [K06268]
  RET (120594602): proto-oncogene tyrosine-protein kinase receptor Ret isoform X1 [K05126; EC 2.7.10.1]
  MAP3K7 (120595002): mitogen-activated protein kinase kinase kinase 7 isoform X1 [K04427; EC 2.7.11.25]
  MYC (120595433): myc proto-oncogene protein [K04377]
  ANGPT1 (120595559): angiopoietin-1 isoform X1 [K05465]
  STK3 (120595596): serine/threonine-protein kinase 3 isoform X1 [K04412]
  FGFR1 (120595650): fibroblast growth factor receptor 1 isoform X1 [K04362; EC 2.7.10.1]
  IKBKB (120595665): inhibitor of nuclear factor kappa-B kinase subunit beta isoform X1 [K07209; EC 2.7.11.10]
  AKT2 (120595669): RAC-beta serine/threonine-protein kinase isoform X1 [K04456; EC 2.7.11.1]
  MAP3K10 (120595736): mitogen-activated protein kinase kinase kinase 10 [K04418; EC 2.7.11.25]
  STMN1 (120595970): stathmin isoform X1 [K04381]
  RPS6KA1 (120595986): ribosomal protein S6 kinase alpha-1 isoform X1 [K04373; EC 2.7.11.1]
  VEGFA (120596132): vascular endothelial growth factor A isoform X1 [K05448]
  SRF (120596153): serum response factor [K04378]
  MAP3K6 (120596161): mitogen-activated protein kinase kinase kinase 6 isoform X1 [K04425; EC 2.7.11.25]
  CDC42 (120596202): cell division control protein 42 homolog isoform X1 [K04393]
  RASGRP4 (120596314): LOW QUALITY PROTEIN: RAS guanyl-releasing protein 4 [K12363]
  MAP4K1 (120596745): LOW QUALITY PROTEIN: mitogen-activated protein kinase kinase kinase kinase 1 [K04408; EC 2.7.11.1]
  CACNB4 (120596875): voltage-dependent L-type calcium channel subunit beta-4 isoform X1 [K04865]
  MAP3K20 (120596953): mitogen-activated protein kinase kinase kinase 20 isoform X1 [K04424; EC 2.7.11.25]
  PPP3R2 (120596960): calcineurin subunit B type 2 [K06268]
  ATF2 (120597156): cyclic AMP-dependent transcription factor ATF-2 isoform X1 [K04450]
  TGFBR1 (120597204): TGF-beta receptor type-1 isoform X1 [K04674; EC 2.7.11.30]
  MAPK13 (120597571): mitogen-activated protein kinase 13 [K04441; EC 2.7.11.24]
  DAXX (120597636): death domain-associated protein 6 [K02308]
  MAPK14 (120597692): mitogen-activated protein kinase 14 isoform X1 [K04441; EC 2.7.11.24]
  MECOM (120598778): histone-lysine N-methyltransferase MECOM isoform X1 [K04462; EC 2.1.1.367]
  MAP2K7 (120598851): dual specificity mitogen-activated protein kinase kinase 7 isoform X1 [K04431; EC 2.7.12.2]
  INSR (120599285): insulin receptor isoform X1 [K04527; EC 2.7.10.1]
  RASGRF1 (120599359): ras-specific guanine nucleotide-releasing factor 1 [K04349]
  PDGFD (120599685): platelet-derived growth factor D isoform X1 [K05450]
  CACNA1B (120599733): voltage-dependent N-type calcium channel subunit alpha-1B [K04849]
  TRAF2 (120599784): TNF receptor-associated factor 2 isoform X1 [K03173; EC 2.3.2.27]
  MAP2K6 (120600014): dual specificity mitogen-activated protein kinase kinase 6 isoform X1 [K04433; EC 2.7.12.2]
  CACNG4 (120600066): voltage-dependent calcium channel gamma-4 subunit [K04869]
  CACNG5 (120600150): voltage-dependent calcium channel gamma-5 subunit [K04870]
  CACNG1 (120600168): voltage-dependent calcium channel gamma-1 subunit [K04866]
  GRB2 (120600272): growth factor receptor-bound protein 2 [K04364]
  MAP3K3 (120600282): mitogen-activated protein kinase kinase kinase 3 isoform X1 [K04421; EC 2.7.11.25]
  RAC3 (120600327): ras-related C3 botulinum toxin substrate 3 isoform X1 [K07861]
  PRKCA (120600384): protein kinase C alpha type [K02677; EC 2.7.11.13]
  VEGFB (120600634): vascular endothelial growth factor B isoform X1 [K16858]
  RPS6KA4 (120600689): ribosomal protein S6 kinase alpha-4 isoform X1 [K16510; EC 2.7.11.1]
  RASGRP2 (120600706): RAS guanyl-releasing protein 2 isoform X1 [K12361]
  MAP4K2 (120600826): mitogen-activated protein kinase kinase kinase kinase 2 isoform X1 [K04414; EC 2.7.11.1]
  BRAF (120601203): serine/threonine-protein kinase B-raf isoform X1 [K04365; EC 2.7.11.1]
  MET (120601224): hepatocyte growth factor receptor isoform X1 [K05099; EC 2.7.10.1]
  NR4A1 (120602137): nuclear receptor subfamily 4 group A member 1 [K04465]
  MAP3K12 (120602239): mitogen-activated protein kinase kinase kinase 12 isoform X1 [K04423; EC 2.7.11.25]
  FLT1 (120602420): vascular endothelial growth factor receptor 1 isoform X1 [K05096; EC 2.7.10.1]
  FLT3 (120602461): receptor-type tyrosine-protein kinase FLT3 [K05092; EC 2.7.10.1]
  EGFR (120602477): epidermal growth factor receptor [K04361; EC 2.7.10.1]
  MAPK8IP2 (120602814): C-Jun-amino-terminal kinase-interacting protein 2 [K04435]
  MAPK12 (120602825): mitogen-activated protein kinase 12 isoform X1 [K04441; EC 2.7.11.24]
  MAPK11 (120602826): mitogen-activated protein kinase 11 isoform X1 [K04441; EC 2.7.11.24]
  FGF9 (120602936): fibroblast growth factor 9 [K04358]
  CACNA1I (120602993): voltage-dependent T-type calcium channel subunit alpha-1I [K04856]
  ATF4 (120602997): cyclic AMP-dependent transcription factor ATF-4 [K04374]
  TAB1 (120603000): TGF-beta-activated kinase 1 and MAP3K7-binding protein 1 [K04403]
  PDGFB (120603004): platelet-derived growth factor subunit B isoform X1 [K17386]
  RRAS2 (120603233): ras-related protein R-Ras2 [K07830]
  CDC25B (120603442): M-phase inducer phosphatase 2 isoform X1 [K05866; EC 3.1.3.48]
  ANGPT4 (120603492): angiopoietin-4 isoform X1 [K05467]
  PPM1A (120603614): protein phosphatase 1A isoform X1 [K04457; EC 3.1.3.16]
  STK4 (120603711): serine/threonine-protein kinase 4 isoform X1 [K04411]
  SOS2 (120604448): son of sevenless homolog 2 [K03099]
  MAP2K5 (120604478): dual specificity mitogen-activated protein kinase kinase 5 isoform X1 [K04463; EC 2.7.12.2]
  MAP2K1 (120604492): dual specificity mitogen-activated protein kinase kinase 1 isoform X1 [K04368; EC 2.7.12.2]
  PTPN5 (120604581): tyrosine-protein phosphatase non-receptor type 5 isoform X1 [K18018; EC 3.1.3.48]
  ERBB3 (120604897): receptor tyrosine-protein kinase erbB-3 [K05084; EC 2.7.10.1]
  DDIT3 (120604962): DNA damage-inducible transcript 3 protein isoform X1 [K04452]
  RAP1B (120605040): ras-related protein Rap-1b [K07836]
  PTPRR (120605067): receptor-type tyrosine-protein phosphatase R [K04458; EC 3.1.3.48]
  BDNF (120605221): brain-derived neurotrophic factor isoform X1 [K04355]
  RELB (120605283): transcription factor RelB isoform X1 [K09253]
  ELK1 (120605522): ETS domain-containing protein Elk-1 [K04375]
  ARAF (120605533): serine/threonine-protein kinase A-Raf [K08845; EC 2.7.11.1]
  DUSP9 (120605883): dual specificity protein phosphatase 9 [K18498; EC 3.1.3.16, 3.1.3.48]
  IKBKG (120605919): NF-kappa-B essential modulator isoform X1 [K07210]
  IRAK1 (120605933): interleukin-1 receptor-associated kinase 1 [K04730; EC 2.7.11.1]
  TRAF6 (120606104): TNF receptor-associated factor 6 [K03175; EC 2.3.2.27]
  NTRK1 (120606120): high affinity nerve growth factor receptor isoform X1 [K03176; EC 2.7.10.1]
  CACNA2D3 (120606296): voltage-dependent calcium channel subunit alpha-2/delta-3 isoform X1 [K04860]
  CACNA1D (120606299): voltage-dependent L-type calcium channel subunit alpha-1D isoform X1 [K04851]
  FGF17 (120606452): fibroblast growth factor 17 isoform X1 [K04358]
  JUND (120606555): transcription factor jun-D [K04449]
  MAPK8IP1 (120606586): C-Jun-amino-terminal kinase-interacting protein 1 isoform X1 [K04434]
  PPP3CC (120606631): LOW QUALITY PROTEIN: serine/threonine-protein phosphatase 2B catalytic subunit gamma isoform [K04348; EC 3.1.3.16]
  TAOK3 (120606767): serine/threonine-protein kinase TAO3 isoform X1 [K04429; EC 2.7.11.1]
  CRKL (120606834): crk-like protein [K04438]
  MAPK1 (120606851): mitogen-activated protein kinase 1 isoform X1 [K04371; EC 2.7.11.24]
  FGF21 (120606965): fibroblast growth factor 21 [K22429]
  NTF4 (120606989): LOW QUALITY PROTEIN: neurotrophin-4 [K12457]
  CACNA2D4 (120607171): voltage-dependent calcium channel subunit alpha-2/delta-4 [K04861]
  KITLG (120607273): kit ligand isoform X1 [K05461]
  DUSP6 (120607276): dual specificity protein phosphatase 6 [K21946; EC 3.1.3.16, 3.1.3.48]
  FGF6 (120607305): fibroblast growth factor 6 [K04358]
  FGF23 (120607306): fibroblast growth factor 23 [K22428]
  CACNA1C (120607351): voltage-dependent L-type calcium channel subunit alpha-1C isoform X1 [K04850]
  ARRB2 (120607869): beta-arrestin-2 isoform X1 [K04439]
  MAP3K1 (120608191): mitogen-activated protein kinase kinase kinase 1 isoform X1 [K04416; EC 2.7.11.25]
  RPS6KA6 (120608284): ribosomal protein S6 kinase alpha-6 [K04373; EC 2.7.11.1]
  FGFR2 (120608860): fibroblast growth factor receptor 2 isoform X1 [K05093; EC 2.7.10.1]
  DUSP5 (120609105): dual specificity protein phosphatase 5 [K04459; EC 3.1.3.16, 3.1.3.48]
  NFKB2 (120609155): nuclear factor NF-kappa-B p100 subunit isoform X1 [K04469]
  CHUK (120609204): inhibitor of nuclear factor kappa-B kinase subunit alpha isoform X1 [K04467; EC 2.7.11.10]
  120609335: C-crk adapter molecule crk [K04438]
  FAS (120609345): tumor necrosis factor receptor superfamily member 6 isoform X1 [K04390]
  PPP3CB (120609542): serine/threonine-protein phosphatase 2B catalytic subunit beta isoform isoform X1 [K04348; EC 3.1.3.16]
  MAPK8 (120609636): mitogen-activated protein kinase 8 isoform X1 [K04440; EC 2.7.11.24]
  FGF8 (120609690): fibroblast growth factor 8 isoform X1 [K04358]
  DUSP2 (120610264): dual specificity protein phosphatase 2 [K04459; EC 3.1.3.16, 3.1.3.48]
  IL1A (120610305): interleukin-1 alpha [K04383]
  ECSIT (120610819): evolutionarily conserved signaling intermediate in Toll pathway, mitochondrial [K04405]
  VEGFD (120611103): vascular endothelial growth factor D isoform X1 [K05449]
  ERBB2 (120611190): receptor tyrosine-protein kinase erbB-2 [K05083; EC 2.7.10.1]
  CACNB1 (120611206): voltage-dependent L-type calcium channel subunit beta-1 [K04862]
  NTF3 (120611625): neurotrophin-3 [K04356]
  TNFRSF1A (120611633): tumor necrosis factor receptor superfamily member 1A [K03158]
  HSPA8 (120612399): heat shock cognate 71 kDa protein isoform X1 [K03283]
  RASGRF2 (120612491): ras-specific guanine nucleotide-releasing factor 2 isoform X1 [K12326]
  RASA1 (120612507): ras GTPase-activating protein 1 [K04352]
  MEF2C (120612514): myocyte-specific enhancer factor 2C isoform X1 [K04454]
  MAX (120612751): protein max isoform X1 [K04453]
  NTRK2 (120612943): BDNF/NT-3 growth factors receptor isoform X1 [K04360; EC 2.7.10.1]
  PDGFC (120613440): platelet-derived growth factor C isoform X1 [K05450]
  RAPGEF2 (120613457): rap guanine nucleotide exchange factor 2 isoform X1 [K08018]
  DUSP16 (120613724): dual specificity protein phosphatase 16 [K04459; EC 3.1.3.16, 3.1.3.48]
  AKT1 (120613959): RAC-alpha serine/threonine-protein kinase isoform X1 [K04456; EC 2.7.11.1]
  120614038: C-crk adapter molecule crk [K04438]
  FGF10 (120614279): fibroblast growth factor 10 [K04358]
  ANGPT2 (120614411): angiopoietin-2 isoform X1 [K05466]
  CACNB2 (120614654): voltage-dependent L-type calcium channel subunit beta-2 isoform X1 [K04863]
  RAC2 (120614848): ras-related C3 botulinum toxin substrate 2 [K07860]
  CACNG2 (120614863): voltage-dependent calcium channel gamma-2 subunit [K04867]
  FGF18 (120614873): fibroblast growth factor 18 [K04358]
  IGF1 (120614955): insulin-like growth factor I isoform X1 [K05459]
  DUSP1 (120615021): dual specificity protein phosphatase 1 [K21278; EC 3.1.3.16, 3.1.3.48]
  MAP2K2 (120615382): dual specificity mitogen-activated protein kinase kinase 2 isoform X1 [K04369; EC 2.7.12.2]
  NRTN (120615430): neurturin [K25414]
  PSPN (120615444): persephin [K25416]
  120615468: neurturin-like [K25414]
  RRAS (120615540): ras-related protein R-Ras [K07829]
  FLT3LG (120615548): fms-related tyrosine kinase 3 ligand isoform X1 [K05454]
  GNA12 (120615752): guanine nucleotide-binding protein subunit alpha-12 isoform X1 [K04346]
  MAP3K5 (120615779): mitogen-activated protein kinase kinase kinase 5 [K04426; EC 2.7.11.25]
  PDGFA (120615920): platelet-derived growth factor subunit A isoform X1 [K04359]
  MAPKAPK5 (120616106): MAP kinase-activated protein kinase 5 isoform X1 [K04442; EC 2.7.11.1]
  FGF2 (120616271): LOW QUALITY PROTEIN: fibroblast growth factor 2 [K18497]
  CACNG7 (120616483): voltage-dependent calcium channel gamma-7 subunit [K04872]
  PRKCG (120616484): protein kinase C gamma type [K19663; EC 2.7.11.13]
  CACNG6 (120616490): voltage-dependent calcium channel gamma-6 subunit isoform X1 [K04871]
  CACNG8 (120616497): voltage-dependent calcium channel gamma-8 subunit [K04873]
  FGFR4 (120616553): fibroblast growth factor receptor 4 isoform X1 [K05095; EC 2.7.10.1]
  FLT4 (120616609): vascular endothelial growth factor receptor 3 isoform X1 [K05097; EC 2.7.10.1]
  RAC1 (120616613): ras-related C3 botulinum toxin substrate 1 isoform X1 [K04392]
  MAPK9 (120616614): mitogen-activated protein kinase 9 isoform X1 [K04440; EC 2.7.11.24]
  TEK (120617099): angiopoietin-1 receptor isoform X1 [K05121; EC 2.7.10.1]
  PLA2G4A (120617546): cytosolic phospholipase A2 isoform X1 [K16342; EC 3.1.1.4]
  CACNA1E (120617592): voltage-dependent R-type calcium channel subunit alpha-1E isoform X1 [K04852]
  FASLG (120617668): tumor necrosis factor ligand superfamily member 6 [K04389]
  PPP5C (120617881): serine/threonine-protein phosphatase 5 [K04460; EC 3.1.3.16]
  MAPKAPK2 (120617932): MAP kinase-activated protein kinase 2 isoform X1 [K04443; EC 2.7.11.1]
  ELK4 (120617947): ETS domain-containing protein Elk-4 [K04376]
  CACNB3 (120618213): voltage-dependent L-type calcium channel subunit beta-3 isoform X1 [K04864]
  IRAK4 (120618259): interleukin-1 receptor-associated kinase 4 isoform X1 [K04733; EC 2.7.11.1]
  MAP3K4 (120618266): mitogen-activated protein kinase kinase kinase 4 [K04428; EC 2.7.11.25]
  RPS6KA2 (120618267): ribosomal protein S6 kinase alpha-2 [K04373; EC 2.7.11.1]
  KRAS (120618351): GTPase KRas isoform X1 [K07827]
  VEGFC (120618403): vascular endothelial growth factor C [K05449]
  CASP3 (120618435): caspase-3 isoform X1 [K02187; EC 3.4.22.56]
  PRKACA (120618485): cAMP-dependent protein kinase catalytic subunit alpha [K04345; EC 2.7.11.11]
  CACNA1A (120618508): LOW QUALITY PROTEIN: voltage-dependent P/Q-type calcium channel subunit alpha-1A [K04344]
  GNG14 (120618548): putative guanine nucleotide-binding protein G(I)/G(S)/G(O) subunit gamma-14 [K04347]
  HSPA1B (120618906): heat shock 70 kDa protein 1B [K03283]
  HSPA1A (120618910): heat shock 70 kDa protein 1A [K03283]
  120618911: heat shock 70 kDa protein 1-like [K03283]
  TNF (120618944): tumor necrosis factor [K03156]
  AKT3 (120619079): RAC-gamma serine/threonine-protein kinase isoform X1 [K04456; EC 2.7.11.1]
  TGFB2 (120619172): transforming growth factor beta-2 proprotein isoform X1 [K13376]
  DUSP10 (120619206): dual specificity protein phosphatase 10 [K20216; EC 3.1.3.16, 3.1.3.48]
  PTPN7 (120619281): LOW QUALITY PROTEIN: tyrosine-protein phosphatase non-receptor type 7 [K18019; EC 3.1.3.48]
  CACNA1S (120619319): voltage-dependent L-type calcium channel subunit alpha-1S [K04857]
  ARTN (120619427): artemin [K25415]
  MAP3K9 (120619461): LOW QUALITY PROTEIN: mitogen-activated protein kinase kinase kinase 9 [K04417; EC 2.7.11.25]
  PGF (120619506): placenta growth factor isoform X1 [K16859]
  FOS (120619517): proto-oncogene c-Fos [K04379]
  TGFB3 (120619522): transforming growth factor beta-3 proprotein [K13377]
  RPS6KA5 (120619775): ribosomal protein S6 kinase alpha-5 [K04445; EC 2.7.11.1]
  TAOK2 (120620109): serine/threonine-protein kinase TAO2 isoform X1 [K04429; EC 2.7.11.1]
  MAPK3 (120620121): LOW QUALITY PROTEIN: mitogen-activated protein kinase 3 [K04371; EC 2.7.11.24]
  CACNA1H (120620209): voltage-dependent T-type calcium channel subunit alpha-1H isoform X1 [K04855]
  MAPK8IP3 (120620227): C-Jun-amino-terminal kinase-interacting protein 3 isoform X1 [K04436]
  MKNK1 (120620328): MAP kinase-interacting serine/threonine-protein kinase 1 isoform X1 [K04372; EC 2.7.11.1]
  NF1 (120620932): neurofibromin isoform X1 [K08052]
  NLK (120620948): serine/threonine-protein kinase NLK [K04468; EC 2.7.11.24]
  TAOK1 (120620992): serine/threonine-protein kinase TAO1 isoform X1 [K04429; EC 2.7.11.1]
  CRK (120621033): adapter molecule crk isoform X1 [K04438]
  RAF1 (120621476): RAF proto-oncogene serine/threonine-protein kinase isoform X1 [K04366; EC 2.7.11.1]
  PPM1B (120621703): protein phosphatase 1B isoform X1 [K04461; EC 3.1.3.16]
  MAP4K3 (120621745): mitogen-activated protein kinase kinase kinase kinase 3 isoform X1 [K04406; EC 2.7.11.1]
  SOS1 (120621751): son of sevenless homolog 1 isoform X1 [K03099]
  RASGRP3 (120621790): ras guanyl-releasing protein 3 isoform X1 [K12362]
  JUN (120621837): transcription factor AP-1 [K04448]
  PLA2G4F (120622753): cytosolic phospholipase A2 zeta isoform X1 [K16342; EC 3.1.1.4]
  PLA2G4E (120622754): cytosolic phospholipase A2 epsilon [K16342; EC 3.1.1.4]
  PLA2G4D (120622755): cytosolic phospholipase A2 delta [K16342; EC 3.1.1.4]
  PLA2G4B (120622836): cytosolic phospholipase A2 beta [K16342; EC 3.1.1.4]
  TRADD (120623059): tumor necrosis factor receptor type 1-associated DEATH domain protein [K03171]
  FGF7 (120623126): fibroblast growth factor 7 [K04358]

## Compounds on the reference map, across all species
Calcium cation; Diacylglycerol; Lipopolysaccharide; 3',5'-Cyclic AMP; D-myo-Inositol 1,4,5-trisphosphate

## Diseases
  Short-rib thoracic dysplasia (H02157)

## Related pathways
  Phosphatidylinositol signaling system; Cell cycle; p53 signaling pathway; Apoptosis; Wnt signaling pathway; TNF signaling pathway
